One subsystem of Path2Models BMID000000142773, a genome-scale metabolic model of Nostoc sp. PCC 7107: 5 reactions and 10 genes.
The model assigns no subsystems; reactions are grouped by the KEGG pathway of their KEGG reaction, so a group may be only a fragment of its pathway. Arrows are two-way because the pipeline did not curate directions.

1. 5,10-Methylenetetrahydrofolate:glycine hydroxymethyltransferase, EC 2.1.2.1
   (6R)-5,10-methylenetetrahydrofolate + H2O + glycine ⇌ L-serine + (6S)-5,6,7,8-tetrahydrofolate  (intracellular)
   Genes: Nos7107_2021 or Nos7107_4846
   KEGG R00945

2. (5-Glutamyl)-peptide:amino-acid 5-glutamyltransferase, EC 2.3.2.2
   H2O + gamma-Glutamyl-beta-cyanoalanine ⇌ H(+) + 3-cyano-L-alaninate + L-glutamate  (intracellular)
   Genes: Nos7107_2002
   KEGG R03970

3. gamma-Glutamyl-beta-aminopropiononitrile amidohydrolase, EC 2.3.2.2
   H2O + gamma-glutamyl-beta-aminopropiononitrile ⇌ β-aminopropionitrile + L-glutamate  (intracellular)
   Genes: Nos7107_2002
   KEGG R03971

4. L-Asparagine amidohydrolase, EC 3.5.1.1, 3.5.1.38, 3.5.5.4
   NH4(+) + L-aspartate(1-) ⇌ L-asparagine zwitterion + H2O  (intracellular)
   Genes: Nos7107_3443 or Nos7107_3856 or Nos7107_0156 or Nos7107_0802 or Nos7107_0816 or Nos7107_3346 or Nos7107_4509
   KEGG R00485

5. L-aspartate:ammonia ligase (AMP-forming), EC 6.3.1.1, 6.3.5.4
   H(+) + diphosphate(3-) + AMP + L-asparagine zwitterion ⇌ NH4(+) + ATP + L-aspartate(1-)  (intracellular)
   Genes: Nos7107_0156 or Nos7107_0802 or Nos7107_0816 or Nos7107_3346 or Nos7107_3443 or Nos7107_3856 or Nos7107_4509
   KEGG R00483

Subsystem: Cyanoamino acid metabolism